AGORA 1.03 Enterococcus faecalis TX1322: Purine catabolism
Organism: Enterococcus faecalis TX1322
20 reactions and 15 genes.

- 5-amino-1-(5-phospho-D-ribosyl)imidazole-4-carboxylate + H+ → 5-amino-1-(5-phospho-D-ribosyl)imidazole + CO2 in the cytosol. 5aizc decarboxylase, encoded by 525278.3.peg.1326 or (525278.3.peg.313 and 525278.3.peg.314).
- Adenosine + H2O + H+ → Inosine + Ammonium in the cytosol. Adenosine Deaminase (EC 3.5.4.4), encoded by 525278.3.peg.2553.
- Inosine + phosphate ⇌ Hypoxanthine + alpha-D-Ribose 1-phosphate in the cytosol. Purine-Nucleoside Phosphorylase (Inosine) (EC 2.4.2.1, 2.4.2.15), encoded by 525278.3.peg.2535 and 525278.3.peg.2536.
- Deoxyinosine + phosphate ⇌ 2-Deoxy-D-ribose 1-phosphate + Hypoxanthine in the cytosol. Purine-Nucleoside Phosphorylase (Deoxyinosine) (EC 2.4.2.1, 2.4.2.4), encoded by 525278.3.peg.2535 and 525278.3.peg.2536.
- 2-deoxyadenosine + phosphate ⇌ 2-Deoxy-D-ribose 1-phosphate + Adenine in the cytosol. Purine-Nucleoside Phosphorylase (Deoxyadenosine) (EC 2.4.2.1), encoded by 525278.3.peg.2535 and 525278.3.peg.2536.
- Deoxyguanosine + phosphate ⇌ 2-Deoxy-D-ribose 1-phosphate + Guanine in the cytosol. Purine-Nucleoside Phosphorylase (Deoxyguanosine) (EC 2.4.2.1, 2.4.2.4), encoded by 525278.3.peg.2535 and 525278.3.peg.2536.
- Guanine + H2O + H+ → Ammonium + Xanthine in the cytosol. Guanine Deaminase (EC 3.5.4.3), encoded by 525278.3.peg.1255.
- 5-Phospho-alpha-D-ribose 1-diphosphate + Xanthine → Diphosphate + Xanthosine 5-phosphate in the cytosol. xanthine phosphoribosyltransferase (EC 2.4.2.22, 2.4.2.8), encoded by 525278.3.peg.1324 or 525278.3.peg.2464.
- H2O + NAD+ + Xanthine → H+ + NADH + Urate in the cytosol. Xanthine:NAD+ Oxidoreductase, encoded by 525278.3.peg.1172.
- Guanosine + phosphate ⇌ Guanine + alpha-D-Ribose 1-phosphate in the cytosol. Purine-Nucleoside Phosphorylase (Guanosine) (EC 2.4.2.1, 2.4.2.15), encoded by 525278.3.peg.2535 and 525278.3.peg.2536.
- Adenosine + H2O → Adenine + D-ribose in the cytosol. adenosine hydrolase (EC 3.2.2.1, 3.2.2.7, 3.2.2.8), encoded by 525278.3.peg.211.
- 5-Hydroxy-2-oxo-4-ureido-2,5-dihydro-1H-imidazole-5-carboxylate + H+ → (R)-Allantoin + CO2 in the cytosol. R06605 (unclear reaction, KEGG), no gene assigned.
- 5-Hydroxy-2-oxo-4-ureido-2,5-dihydro-1H-imidazole-5-carboxylate + H+ → Allantoin + CO2 in the cytosol. 2-oxo-4-hydroxy-4-carboxy-5-ureidoimidazoline decarboxylase, no gene assigned.
- Allantoin + H2O → allantoate + H+ in the cytosol. allantoinase (EC 3.5.2.5), encoded by 525278.3.peg.1418.
- allantoate + H2O + 2 H+ → CO2 + Ammonium + Ureidoglycine in the cytosol. allantoate amidinohydrolase decarboxylating, encoded by 525278.3.peg.1419.
- H2O + Ureidoglycine ⇌ Ammonium + (-)-Ureidoglycolate in the cytosol. Ureidoglycine aminohydrolase, encoded by 525278.3.peg.1419.
- NAD+ + (-)-Ureidoglycolate → H+ + NADH + Oxalureate in the cytosol. ureidoglycolate dehydrogenase (EC 1.1.1.154, 1.1.1.350), encoded by 525278.3.peg.2399.
- NADP+ + (-)-Ureidoglycolate ⇌ H+ + NADPH + Oxalureate in the cytosol. (S)-urdglyc[c]:nad[c]P+ oxidoreductase, encoded by 525278.3.peg.2399.
- 5-Hydroxyisourate + H2O ⇌ Allantoin + CO2 in the cytosol. RE3352C, no gene assigned.
- H2O + IMP → Inosine + phosphate in the cytosol. 5-Nucleotidase (IMP) (EC 3.1.3.5, 3.1.3.99), encoded by 525278.3.peg.2624.